# Cardiolipin Biosynthesis CL(i-14:0/i-12:0/i-24:0/a-17:0)[rac] (SMP0432363)

Organism: Mus musculus
Category: Metabolite Pathway / Metabolic

## Description
Cardiolipin (CL) is an important component of the inner mitochondrial membrane where it constitutes about 20% of the total lipid composition. It is essential for the optimal function of numerous enzymes that are involved in mitochondrial energy metabolism (Wikipedia). Cardiolipin biosynthesis occurs mainly in the mitochondria, but there also exists an alternative synthesis route for CDP-diacylglycerol that takes place in the endoplasmic reticulum. This second route may supplement this pathway. All membrane-localized enzymes are coloured dark green in the image. First, dihydroxyacetone phosphate (or glycerone phosphate) from glycolysis is used by the cytosolic enzyme glycerol-3-phosphate dehydrogenase [NAD(+)] to synthesize sn-glycerol 3-phosphate. Second, the mitochondrial outer membrane enzyme glycerol-3-phosphate acyltransferase esterifies an acyl-group to the sn-1 position of sn-glycerol 3-phosphate to form 1-acyl-sn-glycerol 3-phosphate (lysophosphatidic acid or LPA). Third, the enzyme 1-acyl-sn-glycerol-3-phosphate acyltransferase converts LPA into phosphatidic acid (PA or 1,2-diacyl-sn-glycerol 3-phosphate) by esterifying an acyl-group to the sn-2 position of the glycerol backbone. PA is then transferred to the inner mitochondrial membrane to continue cardiolipin synthesis. Fourth, magnesium-dependent phosphatidate cytidylyltransferase catalyzes the conversion of PA into CDP-diacylglycerol. Fifth, CDP-diacylglycerol--glycerol-3-phosphate 3-phosphatidyltransferase synthesizes phosphatidylglycerophosphate (PGP). Sixth, phosphatidylglycerophosphatase and protein-tyrosine phosphatase dephosphorylates PGP to form phosphatidylglycerol (PG). Last, cardiolipin synthase catalyzes the synthesis of cardiolipin by transferring a phosphatidyl group from a second CDP-diacylglycerol to PG. It requires a divalent metal cation cofactor.

## References
PMID 3027100, PMID 3755721, PMID 3015943, PMID 1721057, PMID 16682971, PMID 16141072